AGORA 1.03 Brevibacterium massiliense 5401308: Pentose phosphate pathway
Organism: Brevibacterium massiliense 5401308
11 reactions and 9 genes.

1. 2-Deoxy-D-ribose-5-phosphate acetaldehyde-lyase (DRPAr)
   2-deoxy-D-ribose 5-phosphate(2-) <-> acetaldehyde + Glyceraldehyde 3-phosphate  (cytosol)
   Genes: g.25151.CDS.1784

2. Transaldolase (TALA), EC 2.2.1.2
   Glyceraldehyde 3-phosphate + Sedoheptulose 7-phosphate <-> D-Erythrose 4-phosphate + D-Fructose 6-phosphate  (cytosol)
   Genes: 1176165.3.peg.1064

3. Sedoheptulose 1,7-bisphosphate D-glyceraldehyde-3-phosphate-lyase (FBA3), EC 4.1.2, 4.1.2.13
   Sedoheptulose 1,7-bisphosphate <-> Dihydroxyacetone phosphate + D-Erythrose 4-phosphate  (cytosol)
   Genes: g.25151.CDS.1926

4. Transketolase (TKT2), EC 2.2.1.1
   D-Erythrose 4-phosphate + D-xylulose 5-phosphate(2-) <-> D-Fructose 6-phosphate + Glyceraldehyde 3-phosphate  (cytosol)
   Genes: 1176165.3.peg.1063

5. Transketolase (TKT1), EC 2.2.1.1
   alpha-D-Ribose 5-phosphate + D-xylulose 5-phosphate(2-) <-> Glyceraldehyde 3-phosphate + Sedoheptulose 7-phosphate  (cytosol)
   Genes: 1176165.3.peg.1063

6. ATPSedoheptulose 7-phosphate 1-phosphotransferase (PFK_3), EC 2.7.1, 2.7.1.11
   ATP + Sedoheptulose 7-phosphate -> ADP + H+ + Sedoheptulose 1,7-bisphosphate  (cytosol)
   Genes: g.25151.CDS.65

7. Phosphopentomutase (PPM), EC 5.4.2, 5.4.2.2, 5.4.2.7
   alpha-D-Ribose 1-phosphate <-> alpha-D-Ribose 5-phosphate  (cytosol)

8. Phosphoribosylpyrophosphate Synthetase (PRPPS), EC 2.7.6.1
   ATP + alpha-D-Ribose 5-phosphate <-> AMP + H+ + 5-Phospho-alpha-D-ribose 1-diphosphate  (cytosol)
   Genes: g.25151.CDS.1299

9. Ribose-5-Phosphate Isomerase (RPI), EC 5.3.1.6
   alpha-D-Ribose 5-phosphate <-> D-ribulose 5-phosphate(2-)  (cytosol)
   Genes: 1176165.3.peg.1405

10. Ribulose 5-Phosphate 3-Epimerase (RPE), EC 5.1.3.1
   D-ribulose 5-phosphate(2-) <-> D-xylulose 5-phosphate(2-)  (cytosol)
   Genes: g.25151.CDS.1558

11. D-Ribulokinase (RBK_D)
   ATP + D-ribulose -> ADP + H+ + D-ribulose 5-phosphate(2-)  (cytosol)
   Genes: g.25151.CDS.2068

Genes: g.25151.CDS.1784, g.25151.CDS.1926, g.25151.CDS.65, g.25151.CDS.1299, g.25151.CDS.2068, g.25151.CDS.1558, 1176165.3.peg.1405, 1176165.3.peg.1064, 1176165.3.peg.1063